De Novo Triacylglycerol Biosynthesis TG(15:0/20:2(11Z,14Z)/20:4(5Z,8Z,11Z,14Z)) (SMP0065005, PW066015)

Organism: Mus musculus
Category: Metabolic

Description:
A triglyceride (TG, triacylglycerol, TAG, or triacylglyceride) is an ester derived from glycerol and three fatty acids. Triglycerides are the main constituents of body fat in humans and other animals, as well as vegetable fat. They are also present in the blood to enable the bidirectional transference of adipose fat and blood glucose from the liver, and are a major component of human skin oils (Wikipedia). De novo biosynthesis of triglycerides is also known as the phosphatidic acid pathway, and it is mainly associated with the liver and adipose tissue. All membrane-localized enzymes are coloured dark green in the image. First, dihydroxyacetone phosphate (or glycerone phosphate) from glycolysis is used by the cytosolic enzyme glycerol-3-phosphate dehydrogenase [NAD(+)] to synthesize sn-glycerol 3-phosphate. Second, the mitochondrial outer membrane enzyme glycerol-3-phosphate acyltransferase esterifies an acyl-group to the sn-1 position of sn-glycerol 3-phosphate to form 1-acyl-sn-glycerol 3-phosphate (lysophosphatidic acid or LPA). The next three steps are localized to the endoplasmic reticulum membrane. The enzyme 1-acyl-sn-glycerol-3-phosphate acyltransferase converts LPA into phosphatidic acid (1,2-diacyl-sn-glycerol 3-phosphate) by esterifying an acyl-group to the sn-2 position of the glycerol backbone. Next, magnesium-dependent phosphatidate phosphatase catalyzes the conversion of phosphatidic acid into diacylglycerol. Last, the enzyme diacylglycerol O-acyltransferase synthesizes triacylglycerol from diacylglycerol and a fatty acyl-CoA.

Steps:
1. NADH + Dihydroxyacetone phosphate + Hydrogen Ion => NAD + Glycerol 3-phosphate; catalyst: Glycerol-3-phosphate dehydrogenase [NAD(+)], cytoplasmic (Gpd1)
2. Pentadecanoyl-CoA + Glycerol 3-phosphate => Coenzyme A + LPA(15:0/0:0); catalyst: Glycerol-3-phosphate acyltransferase 1, mitochondrial (Gpam)
3. Transport: LPA(15:0/0:0) [Mitochondrial Outer Membrane] => LPA(15:0/0:0) [Endoplasmic Reticulum Membrane]
4. LPA(15:0/0:0) + Eicosadienoyl-CoA => Coenzyme A + PA(15:0/20:2(11Z,14Z)); catalyst: 1-acyl-sn-glycerol-3-phosphate acyltransferase beta (Agpat2)
5. Water + PA(15:0/20:2(11Z,14Z)) => DG(15:0/20:2(11Z,14Z)/0:0) + Phosphate; catalyst: Phosphatidate phosphatase LPIN1 (Lpin1)
6. DG(15:0/20:2(11Z,14Z)/0:0) + Arachidonyl-CoA => Coenzyme A + TG(15:0/20:2(11Z,14Z)/20:4(5Z,8Z,11Z,14Z)); catalyst: Diacylglycerol O-acyltransferase 1 (Dgat1)

Linked pathways:
Glycolysis via Dihydroxyacetone phosphate

Proteins:
Diacylglycerol O-acyltransferase 1 (Dgat1, Q9Z2A7); Glycerol-3-phosphate acyltransferase 1, mitochondrial (Gpam, Q61586); Phosphatidate phosphatase LPIN1 (Lpin1, Q91ZP3); 1-acyl-sn-glycerol-3-phosphate acyltransferase beta (Agpat2, Q8K3K7); Glycerol-3-phosphate dehydrogenase [NAD(+)], cytoplasmic (Gpd1, P13707)

Metabolites:
Arachidonyl-CoA; Coenzyme A; DG(15:0/20:2(11Z,14Z)/0:0); Dihydroxyacetone phosphate; Eicosadienoyl-CoA; Glycerol 3-phosphate; Hydrogen Ion; LPA(15:0/0:0); NAD; NADH; PA(15:0/20:2(11Z,14Z)); Pentadecanoyl-CoA; Phosphate; TG(15:0/20:2(11Z,14Z)/20:4(5Z,8Z,11Z,14Z)); Water